Phenylobacterium-zucineum (paromita98/RECONSTRUCTION-OF-GENOME-SCALE-METABOLIC-MODEL): PWY-5386-1
Organism: Phenylobacterium zucineum
4 reactions and 3 genes.

- H2O + (R)-S-Lactoylglutathione -> H+ + GSH + D-Lactate in the cytosol. (R)-S-Lactoylglutathione hydrolase (EC 3.1.2.6, 3.1.2.8), encoded by NC_011144_1_2129227_2129838 or NC_011144_1_442391_441726.
- (R)-S-Lactoylglutathione <-> GSH + 2-Oxopropanal in the cytosol. (R)-S-Lactoylglutathione methylglyoxal-lyase (isomerizing) (EC 4.4.1.5), no gene assigned.
- 2 Cytochrome c3+ + D-Lactate -> Pyruvate + 2 H+ + 2 Cytochrome c2+ in the cytosol. (R)-Lactate:ferricytochrome-c 2-oxidoreductase (EC 1.1.2.4), encoded by NC_011144_1_3444520_3443075.
- H2O + S-(2-Hydroxyacyl)glutathione -> GSH + 2-Hydroxy carboxylate in the cytosol. S-(2-Hydroxyacyl)glutathione hydrolase (EC 3.1.2.6, 3.1.2.8), encoded by NC_011144_1_2129227_2129838 or NC_011144_1_442391_441726.

Genes: NC_011144_1_3444520_3443075, NC_011144_1_2129227_2129838, NC_011144_1_442391_441726